One subsystem of 889201.20 (emmamglass/ProbioticsAndWomensHealth), a genome-scale metabolic model of Streptococcus cristatus ATCC 51100: 4 reactions and 4 genes.
The model file names no subsystems; reactions are grouped by the subsystem or pathway that their identifiers have in BiGG, VMH, KEGG or MetaCyc, so a group may be only a fragment of its pathway.
The model names genes by KEGG entries, such as soi:I872_03310. These are probably homologs, not this organism's own genes.

- H4MPT + L-Serine ⇌ 5,10-Methylenetetrahydromethanopterin + H2O + Glycine in the cytosol. 5,10-methylenetetrahydromethanopterin:glycine hydroxymethyltransferase (EC 2.1.2.-, 2.1.2.1), encoded by soi:I872_03310.
- S-Formylglutathione + H2O ⇌ GSH + Formate + H+ in the cytosol. S-FORMYLGLUTATHIONE-HYDROLASE-RXN (EC 3.1.2.12), encoded by pgi:PG_0425.
- Glyceraldehyde3-phosphate + Glycerone-phosphate ⇌ D-fructose-1,6-bisphosphate in the cytosol. Fructose-Bisphosphate Aldolase, Putative (EC 4.1.2.13), encoded by sor:SOR_1434.
- ATP + D-fructose-6-phosphate ⇌ ADP + H+ + D-fructose-1,6-bisphosphate in the cytosol. Phosphofructokinase (EC 2.7.1.11), encoded by soi:I872_06895.

Subsystem: Methane metabolism